Inorganic Ion Transport and Metabolism in an organism or community that the file does not name
Subsystem of iECUMN_1333 (pascalaldo/bigg_models_data), a genome-scale metabolic model of an organism or community that the file does not name. It holds 116 reactions and 74 genes.
The model file names no subsystems; reactions are grouped by the subsystem or pathway that their identifiers have in BiGG, VMH, KEGG or MetaCyc, so a group may be only a fragment of its pathway.

1. silver transport out via proton antiport
   silver [cytosol] + H+ [extracellular space] -> silver [extracellular space] + H+ [cytosol]
   Genes: ECUMN_0662 and ECUMN_0663 and ECUMN_0664 and ECUMN_0665

2. aerobactin reductase
   2 Aerobactin + FADH2 -> 2 aerobactin minus Fe3 + FAD + 2 Fe2+ + 2 H+  (cytosol)

3. aerobactin secretion (to periplasm)
   aerobactin minus Fe3 [cytosol] + H+ [periplasm] -> aerobactin minus Fe3 [periplasm] + H+ [cytosol]

4. iron (Fe+2) transport out via proton antiport (periplasm)
   Fe2+ [cytosol] + H+ [periplasm] -> Fe2+ [periplasm] + H+ [cytosol]
   Genes: ECUMN_4443

5. iron (II) transport via ABC system (periplasm)
   ATP [cytosol] + Fe2+ [periplasm] + H2O [cytosol] -> ADP [cytosol] + Fe2+ [cytosol] + H+ [cytosol] + Phosphate [cytosol]
   Genes: ECUMN_3868

6. iron (II) transport in via proton symport (periplasm)
   Fe2+ [periplasm] + H+ [periplasm] -> Fe2+ [cytosol] + H+ [cytosol]
   Genes: ECUMN_2721

7. iron (+2) transport in via permease (no H+)
   Fe2+ [periplasm] -> Fe2+ [cytosol]
   Genes: ECUMN_3527

8. ferroxidase, EC 1.16.3.1
   4 Fe2+ + 4 H+ + O2 -> 4 Fe3+ + 2 H2O  (periplasm)
   Genes: ECUMN_0120

9. iron (III) transport via ABC system (periplasm to cytoplasm), EC 3.6.3.30
   ATP [cytosol] + Fe3+ [periplasm] + H2O [cytosol] -> ADP [cytosol] + Fe3+ [cytosol] + H+ [cytosol] + Phosphate [cytosol]

10. aerobactin reductase
   2 Aerobactin + Reduced FMN -> 2 aerobactin minus Fe3 + 2 Fe2+ + FMN + 2 H+  (cytosol)

11. aerobactin reductase
   2 Aerobactin + Reduced riboflavin -> 2 aerobactin minus Fe3 + 2 Fe2+ + 2 H+ + Riboflavin  (cytosol)

12. aerobactin Fe-loading reaction (spontaneous)
   aerobactin minus Fe3 + Fe3+ -> Aerobactin  (extracellular space)
   Genes: none (spontaneous)

13. calcium (Ca+2) transport out via proton antiport (periplasm)
   Calcium [cytosol] + H+ [periplasm] -> Calcium [periplasm] + H+ [cytosol]
   Genes: ECUMN_1515

14. calcium / sodium antiporter (1:1)
   Calcium [cytosol] + Sodium [periplasm] <-> Calcium [periplasm] + Sodium [cytosol]
   Genes: ECUMN_3676

15. chloride transport out via proton antiport (2:1) (periplasm)
   2 Chloride [periplasm] + H+ [cytosol] -> 2 Chloride [cytosol] + H+ [periplasm]
   Genes: ECUMN_0152 or ECUMN_1877

16. coprogen(Fe(III)) reductase
   2 coprogen + FADH2 -> 2 coprogen unloaded (no Fe(III)) + FAD + 2 Fe2+ + 2 H+  (cytosol)

17. coprogen unloaded secretion
   coprogen unloaded (no Fe(III)) [cytosol] + H+ [periplasm] -> coprogen unloaded (no Fe(III)) [periplasm] + H+ [cytosol]

18. coprogen unloaded secretion (extracellular)
   coprogen unloaded (no Fe(III)) [periplasm] + H+ [periplasm] -> coprogen unloaded (no Fe(III)) [extracellular space] + H+ [cytosol]

19. coprogen Fe-loading reaction (spontaneaous)
   coprogen unloaded (no Fe(III)) + Fe3+ -> coprogen  (extracellular space)
   Genes: none (spontaneous)

20. coprogen(Fe(III)) reductase
   2 coprogen + Reduced FMN -> 2 coprogen unloaded (no Fe(III)) + 2 Fe2+ + FMN + 2 H+  (cytosol)

21. coprogen(Fe(III)) reductase
   2 coprogen + Reduced riboflavin -> 2 coprogen unloaded (no Fe(III)) + 2 Fe2+ + 2 H+ + Riboflavin  (cytosol)

22. Copper (Cu +1) ABC transporter (periplasm), EC 3.6.3.54
   ATP [cytosol] + Cu+ [cytosol] + H2O [cytosol] -> ADP [cytosol] + Cu+ [periplasm] + H+ [cytosol] + Phosphate [cytosol]
   Genes: ECUMN_0523

23. Cuprous Oxidase (Cu+1), EC 1.16.3
   4 Cu+ + 4 H+ + O2 -> 4 Cu2+ + 2 H2O  (periplasm)
   Genes: ECUMN_0120

24. copper transport in via permease (no H+)
   Cu2+ [periplasm] -> Cu2+ [cytosol]
   Genes: ECUMN_3527

25. Copper (Cu+2) ABC transporter (periplasm), EC 3.6.3, 3.6.3.4
   ATP [cytosol] + Cu2+ [cytosol] + H2O [cytosol] -> ADP [cytosol] + Cu2+ [periplasm] + H+ [cytosol] + Phosphate [cytosol]
   Genes: ECUMN_3931

26. Cyanide sulfurtransferase (periplasmic), EC 2.8.1.1
   Hydrogen cyanide + Thiosulfate -> H+ + Sulfite + Thiocyanate  (periplasm)
   Genes: ECUMN_1615

27. FMNH2-dependent monooxygenase, EC 1.14.14.5
   Reduced FMN + Isethionic acid + O2 -> FMN + Glycolaldehyde + H2O + H+ + Sulfite  (cytosol)
   Genes: ECUMN_1131

28. FMNH2-dependent monooxygenase (methanesulfonate), EC 1.14.14.34, 1.14.14.5, 1.14.14.
   Reduced FMN + methanesulfonate + O2 -> Formaldehyde + FMN + H2O + H+ + Sulfite  (cytosol)
   Genes: ECUMN_1131

29. FMNH2-dependent monooxygenase (ethanesulfonate)
   ethanesulfonate + Reduced FMN + O2 -> Acetaldehyde + FMN + H2O + H+ + Sulfite  (cytosol)
   Genes: ECUMN_1131

30. FMNH2-dependent monooxygenase (butanesulfonate), EC 1.14.14.5
   butanesulfonate + Reduced FMN + O2 -> Butanal + FMN + H2O + H+ + Sulfite  (cytosol)
   Genes: ECUMN_1131

31. FMNH2-dependent monooxygenase (sulfoacetate)
   Reduced FMN + O2 + sulfoacetate -> FMN + Glyoxylate + H2O + H+ + Sulfite  (cytosol)
   Genes: ECUMN_1131

32. iron transport from ferric-dicitrate via ABC system (periplasm)
   ATP [cytosol] + Fe(III)dicitrate [periplasm] + H2O [cytosol] -> ADP [cytosol] + 2 Citrate [cytosol] + Fe3+ [cytosol] + H+ [cytosol] + Phosphate [cytosol]
   Genes: ECUMN_4859 and ECUMN_4858 and ECUMN_4857 and ECUMN_4855

33. ferric 2,3-dihydroxybenzoylserine transport via ABC system (periplasm)
   ATP [cytosol] + ferric 2,3-dihydroxybenzoylserine [periplasm] + H2O [cytosol] -> ADP [cytosol] + ferric 2,3-dihydroxybenzoylserine [cytosol] + H+ [cytosol] + Phosphate [cytosol]
   Genes: ECUMN_0686 and ECUMN_0682 and ECUMN_0684 and ECUMN_0683

34. release of Fe(III) from ferric 2,3-dihydroxybenzoylserine
   ferric 2,3-dihydroxybenzoylserine -> 2,3-dihydroxybenzoylserine + Fe3+  (cytosol)

35. ferric-dicitrate transport via ABC system (periplasm)
   ATP [cytosol] + Fe(III)hydroxamate [periplasm] + H2O [cytosol] -> ADP [cytosol] + Fe(III)hydroxamate [cytosol] + H+ [cytosol] + Phosphate [cytosol]
   Genes: ECUMN_0150 and ECUMN_0148 and ECUMN_0149

36. Fe(III)hydroxamate reductase
   FADH2 + 2 Fe(III)hydroxamate -> FAD + 2 Fe2+ + 2 Fe(III)hydoxamate, unloaded + 2 H+  (cytosol)

37. Fe(III)hydroxamate unloaded secretion
   Fe(III)hydoxamate, unloaded [cytosol] + H+ [periplasm] -> Fe(III)hydoxamate, unloaded [periplasm] + H+ [cytosol]

38. Fe(III)hydroxamate unloaded secretion (extracellular)
   Fe(III)hydoxamate, unloaded [periplasm] + H+ [periplasm] -> Fe(III)hydoxamate, unloaded [extracellular space] + H+ [cytosol]

39. Fe(III) hydroxamate Fe-loading reaction (spontaneaous)
   Fe3+ + Fe(III)hydoxamate, unloaded -> Fe(III)hydroxamate  (extracellular space)
   Genes: none (spontaneous)

40. Fe(III)hydroxamate reductase
   2 Fe(III)hydroxamate + Reduced FMN -> 2 Fe2+ + 2 Fe(III)hydoxamate, unloaded + FMN + 2 H+  (cytosol)

41. Fe(III)hydroxamate reductase
   2 Fe(III)hydroxamate + Reduced riboflavin -> 2 Fe2+ + 2 Fe(III)hydoxamate, unloaded + 2 H+ + Riboflavin  (cytosol)

42. ferrichrome transport via ABC system (periplasm), EC 3.6.3.34
   ATP [cytosol] + Ferrichrome [periplasm] + H2O [cytosol] -> ADP [cytosol] + Ferrichrome [cytosol] + H+ [cytosol] + Phosphate [cytosol]
   Genes: ECUMN_0150 and ECUMN_0148 and ECUMN_0149

43. Ferrichrome reductase
   FADH2 + 2 Ferrichrome -> FAD + 2 Fe2+ + 2 Ferrichrome minus Fe(III) + 2 H+  (cytosol)

44. ferrichrome (minus Fe) secretion (to periplasm)
   Ferrichrome minus Fe(III) [cytosol] + H+ [periplasm] -> Ferrichrome minus Fe(III) [periplasm] + H+ [cytosol]

45. ferrichrome (minus Fe) secretion (to extracellular)
   Ferrichrome minus Fe(III) [periplasm] + H+ [periplasm] -> Ferrichrome minus Fe(III) [extracellular space] + H+ [cytosol]

46. ferrichrome Fe(III)-loading reaction (spontaneous)
   Fe3+ + Ferrichrome minus Fe(III) -> Ferrichrome  (extracellular space)
   Genes: none (spontaneous)

47. Ferrichrome reductase
   2 Ferrichrome + Reduced FMN -> 2 Fe2+ + 2 Ferrichrome minus Fe(III) + FMN + 2 H+  (cytosol)

48. Ferrichrome reductase
   2 Ferrichrome + Reduced riboflavin -> 2 Fe2+ + 2 Ferrichrome minus Fe(III) + 2 H+ + Riboflavin  (cytosol)

49. Fe-enterobactin transport via ABC system (periplasm), EC 3.6.3.34
   ATP [cytosol] + Fe-enterobactin [periplasm] + H2O [cytosol] -> ADP [cytosol] + Fe-enterobactin [cytosol] + H+ [cytosol] + Phosphate [cytosol]
   Genes: ECUMN_0686 and ECUMN_0682 and ECUMN_0684 and ECUMN_0683

50. Enterochelin Esterase (Fe containing)
   Fe-enterobactin + 3 H2O -> 3 2,3-dihydroxybenzoylserine + Fe3+ + 3 H+  (cytosol)
   Genes: ECUMN_0678

51. Fe-enterobactin reduction (Fe(III)-unloading)
   FADH2 + 2 Fe-enterobactin -> 2 Enterochelin + FAD + 2 Fe2+ + 2 H+  (cytosol)

52. Enterochelin Esterase, EC 3.1.1
   Enterochelin + 3 H2O -> 3 2,3-dihydroxybenzoylserine + 3 H+  (cytosol)
   Genes: ECUMN_0678

53. enterobactin hydrolase
   Enterochelin + H2O -> 2-3-dihydroxybenzoylserine trimer  (cytosol)
   Genes: ECUMN_0678

54. Fe-enterobactin reduction (Fe(III)-unloading)
   2 Fe-enterobactin + Reduced FMN -> 2 Enterochelin + 2 Fe2+ + FMN + 2 H+  (cytosol)

55. Fe-enterobactin reduction (Fe(III)-unloading)
   2 Fe-enterobactin + Reduced riboflavin -> 2 Enterochelin + 2 Fe2+ + 2 H+ + Riboflavin  (cytosol)

56. enterochelin transport (secretion periplasm)
   Enterochelin [periplasm] + H+ [periplasm] -> Enterochelin [extracellular space] + H+ [cytosol]
   Genes: ECUMN_3520

57. enterobactin Fe(III) binding (spontaneous)
   Enterochelin + Fe3+ -> Fe-enterobactin  (extracellular space)
   Genes: none (spontaneous)

58. ferroxamine transport via ABC system (periplasm)
   ATP [cytosol] + ferroxamine [periplasm] + H2O [cytosol] -> ADP [cytosol] + ferroxamine [cytosol] + H+ [cytosol] + Phosphate [cytosol]
   Genes: ECUMN_0150 and ECUMN_0148 and ECUMN_0149

59. ferroxamine reductase
   FADH2 + 2 ferroxamine -> FAD + 2 Fe2+ + 2 ferroxamine minus Fe(3) + 2 H+  (cytosol)
   Genes: ECUMN_4990

60. ferroxamine (minus Fe3) secretion (to periplasm)
   ferroxamine minus Fe(3) [cytosol] + H+ [periplasm] -> ferroxamine minus Fe(3) [periplasm] + H+ [cytosol]

61. ferroxamine (minus Fe3) secretion (to extracellular)
   ferroxamine minus Fe(3) [periplasm] + H+ [periplasm] -> ferroxamine minus Fe(3) [extracellular space] + H+ [cytosol]

62. ferroxamine Fe3-loading reaction (spontaneous)
   Fe3+ + ferroxamine minus Fe(3) -> ferroxamine  (extracellular space)
   Genes: none (spontaneous)

63. ferroxamine reductase
   2 ferroxamine + Reduced FMN -> 2 Fe2+ + 2 ferroxamine minus Fe(3) + FMN + 2 H+  (cytosol)
   Genes: ECUMN_4990

64. ferroxamine reductase
   2 ferroxamine + Reduced riboflavin -> 2 Fe2+ + 2 ferroxamine minus Fe(3) + 2 H+ + Riboflavin  (cytosol)
   Genes: ECUMN_4990

65. Hydrogen sulfide oxidation
   Hydrogen sulfide + 2 O2 -> 2 H+ + Sulfate  (cytosol)

66. Mercury (Hg+2) ABC transporter (periplasm)
   ATP [cytosol] + H2O [cytosol] + Hg2+ [cytosol] -> ADP [cytosol] + H+ [cytosol] + Hg2+ [periplasm] + Phosphate [cytosol]
   Genes: ECUMN_3931

67. mercury (Hg+2) transport out via proton antiport (periplasm)
   H+ [periplasm] + Hg2+ [cytosol] -> H+ [cytosol] + Hg2+ [periplasm]
   Genes: ECUMN_4443

68. magnesium (Mg+2) transport in/out via proton antiport (periplasm)
   2 H+ [cytosol] + magnesium [periplasm] <-> 2 H+ [periplasm] + magnesium [cytosol]

69. magnesium (+2) transport in via diffusion
   magnesium [periplasm] -> magnesium [cytosol]
   Genes: ECUMN_4342

70. Magnesium (Mg+2) ABC transporter (ubtake, periplasm), EC 3.6.3.2
   ATP [cytosol] + H2O [cytosol] + magnesium [periplasm] -> ADP [cytosol] + H+ [cytosol] + magnesium [cytosol] + Phosphate [cytosol]
   Genes: ECUMN_4775

71. molybdate transport via ABC system (periplasm), EC 3.6.3.29
   ATP [cytosol] + H2O [cytosol] + Molybdate [periplasm] -> ADP [cytosol] + H+ [cytosol] + Molybdate [cytosol] + Phosphate [cytosol]
   Genes: (ECUMN_0848 and ECUMN_0849 and ECUMN_0850) or (ECUMN_2743 and ECUMN_2745 and ECUMN_2744 and ECUMN_4445) or (ECUMN_2743 and ECUMN_2746 and ECUMN_2745 and ECUMN_2744)

72. nitrious oxide transport (diffusion)
   Nitrous oxide [periplasm] <-> Nitrous oxide [cytosol]
   Genes: none (spontaneous)

73. sodium proton antiporter (H:NA is 1.5) (periplasm)
   3 H+ [periplasm] + 2 Sodium [cytosol] -> 3 H+ [cytosol] + 2 Sodium [periplasm]
   Genes: ECUMN_1475

74. sodium proton antiporter (H:NA is 2) (periplasm)
   2 H+ [periplasm] + Sodium [cytosol] -> 2 H+ [cytosol] + Sodium [periplasm]
   Genes: ECUMN_0016

75. sodium transport out via proton antiport (cytoplasm to periplasm)
   H+ [periplasm] + Sodium [cytosol] -> H+ [cytosol] + Sodium [periplasm]
   Genes: ECUMN_1032 or ECUMN_1515

76. ammonia reversible transport (periplasm)
   Ammonium [periplasm] <-> Ammonium [cytosol]
   Genes: ECUMN_0491 (can also be spontaneous)

77. NO transport (diffusion)
   Nitric oxide [periplasm] <-> Nitric oxide [cytosol]
   Genes: none (spontaneous)

78. o2 transport via diffusion (periplasm)
   O2 [periplasm] <-> O2 [cytosol]
   Genes: none (spontaneous)

79. phosphate reversible transport via symport (periplasm)
   H+ [periplasm] + Phosphate [periplasm] <-> H+ [cytosol] + Phosphate [cytosol]
   Genes: ECUMN_3471

80. phosphate transport via ABC system (uptake, periplasm), EC 3.6.3.27
   ATP [cytosol] + H2O [cytosol] + Phosphate [periplasm] -> ADP [cytosol] + H+ [cytosol] + 2 Phosphate [cytosol]
   Genes: ECUMN_4252 and ECUMN_4251 and ECUMN_4253 and ECUMN_4254

81. selenate transport via proton symport (periplasm)
   2 H+ [periplasm] + Selenate [periplasm] -> 2 H+ [cytosol] + Selenate [cytosol]
   Genes: ECUMN_2743 and ECUMN_2746 and ECUMN_2745 and ECUMN_2744

82. selenite transport via proton symport (periplasm)
   H+ [periplasm] + selenite [periplasm] -> H+ [cytosol] + selenite [cytosol]
   Genes: ECUMN_2743 and ECUMN_2746 and ECUMN_2745 and ECUMN_2744

83. selenate glutathione reductase
   4 Reduced glutathione + 2 H+ + selenite -> Selenodiglutathione + Oxidized glutathione + 3 H2O  (cytosol)

84. selenate glutathione reductase II
   Selenodiglutathione + H+ + NADPH -> Glutathiolselenolate + Reduced glutathione + NADP+  (cytosol)

85. selenate glutathione reductase III
   Glutathiolselenolate + NADPH -> Reduced glutathione + NADP+ + Selenide  (cytosol)

86. arsenate reductase, EC 1.20.4.1
   arsenate + 2 Reduced glutathione -> arsenite + Oxidized glutathione + H2O  (cytosol)
   Genes: ECUMN_3993 and ECUMN_1238

87. SO2 transport via diffusion (periplasm)
   sulfur dioxide [periplasm] <-> sulfur dioxide [cytosol]
   Genes: none (spontaneous)

88. sulfate transport in via proton symport (periplasm to cytoplasm)
   H+ [periplasm] + Sulfate [periplasm] -> H+ [cytosol] + Sulfate [cytosol]
   Genes: ECUMN_1503

89. sulfate transport via ABC system (periplasm), EC 3.6.3.25
   ATP [cytosol] + H2O [cytosol] + Sulfate [periplasm] -> ADP [cytosol] + H+ [cytosol] + Phosphate [cytosol] + Sulfate [cytosol]
   Genes: (ECUMN_2743 and ECUMN_2746 and ECUMN_2745 and ECUMN_2744) or (ECUMN_0848 and ECUMN_0849 and ECUMN_0850) or (ECUMN_2743 and ECUMN_2745 and ECUMN_2744 and ECUMN_4445)

90. thiosulfate transport via ABC system (periplasm), EC 3.6.3.25
   ATP [cytosol] + H2O [cytosol] + Thiosulfate [periplasm] -> ADP [cytosol] + H+ [cytosol] + Phosphate [cytosol] + Thiosulfate [cytosol]
   Genes: (ECUMN_2743 and ECUMN_2746 and ECUMN_2745 and ECUMN_2744) or (ECUMN_2743 and ECUMN_2745 and ECUMN_2744 and ECUMN_4445)

91. tungstate transport via ABC system (periplasm), EC 3.6.3.55
   ATP [cytosol] + H2O [cytosol] + tungstate [periplasm] -> ADP [cytosol] + H+ [cytosol] + Phosphate [cytosol] + tungstate [cytosol]
   Genes: ECUMN_0848 and ECUMN_0849 and ECUMN_0850

92. Salmochelin S4 Fe III transport via ABC system periplasm
   ATP [cytosol] + H2O [cytosol] + Salmochelin-S4-Fe-III [periplasm] -> ADP [cytosol] + H+ [cytosol] + Phosphate [cytosol] + Salmochelin-S4-Fe-III [cytosol]
   Genes: ECUMN_0686 and ECUMN_0682 and ECUMN_0684 and ECUMN_0683

93. Salmochelin S4 Fe III binding spontaneous
   Fe3+ + Salmochelin-S4 -> Salmochelin-S4-Fe-III  (extracellular space)
   Genes: none (spontaneous)

94. Salmochelin s2 Fe III sequestration
   Fe3+ + Salmochelin-S2 -> Salmochelin-S2-Fe-III  (extracellular space)
   Genes: none (spontaneous)

95. Salmochelin s2 Fe III transport via ABC system periplasm
   ATP [cytosol] + H2O [cytosol] + Salmochelin-S2-Fe-III [periplasm] -> ADP [cytosol] + H+ [cytosol] + Phosphate [cytosol] + Salmochelin-S2-Fe-III [cytosol]
   Genes: ECUMN_0686 and ECUMN_0682 and ECUMN_0684 and ECUMN_0683

96. Cadmium (Cd+2) ABC transporter (periplasm), EC 3.6.3.3, 3.6.3.46
   ATP [cytosol] + Cadmium [cytosol] + H2O [cytosol] -> ADP [cytosol] + Cadmium [periplasm] + H+ [cytosol] + Phosphate [cytosol]
   Genes: ECUMN_3931

97. cadmium (+2) transport in via permease (no H+)
   Cadmium [periplasm] -> Cadmium [cytosol]
   Genes: ECUMN_3527

98. cadmium (Cd+2) transport out via proton antiport (periplasm)
   Cadmium [cytosol] + H+ [periplasm] -> Cadmium [periplasm] + H+ [cytosol]
   Genes: ECUMN_4443 or ECUMN_0836

99. Cobalt (Co+2) ABC transporter (periplasm)
   ATP [cytosol] + Co2+ [cytosol] + H2O [cytosol] -> ADP [cytosol] + Co2+ [periplasm] + H+ [cytosol] + Phosphate [cytosol]
   Genes: ECUMN_3931

100. cobalt transport in via permease (no H+)
   Co2+ [periplasm] -> Co2+ [cytosol]
   Genes: ECUMN_3527 or ECUMN_4342

101. cobalt (Co+2) transport out via proton antiport (periplasm)
   Co2+ [cytosol] + H+ [periplasm] -> Co2+ [periplasm] + H+ [cytosol]
   Genes: ECUMN_0836 or ECUMN_4443

102. Potassium ABC transporter (periplasm), EC 3.6.3.10, 3.6.3.12
   ATP [cytosol] + H2O [cytosol] + potassium [periplasm] -> ADP [cytosol] + H+ [cytosol] + potassium [cytosol] + Phosphate [cytosol]
   Genes: ECUMN_0780 and ECUMN_0779 and ECUMN_0778

103. potassium transport out via proton antiport (periplasm)
   H+ [periplasm] + potassium [cytosol] -> H+ [cytosol] + potassium [periplasm]
   Genes: ECUMN_1515 or ECUMN_1032 or ECUMN_3811 or ECUMN_0049

104. potassium transport in via proton symport (periplasm)
   H+ [periplasm] + potassium [periplasm] -> H+ [cytosol] + potassium [cytosol]
   Genes: (ECUMN_1596 and ECUMN_3763 and ECUMN_4373) or ECUMN_1549 or ECUMN_4277

105. manganese (Mn+2) transport out via proton antiport (periplasm)
   H+ [periplasm] + Mn2+ [cytosol] -> H+ [cytosol] + Mn2+ [periplasm]
   Genes: ECUMN_4443 or ECUMN_0836

106. manganese transport in via permease (no H+)
   Mn2+ [periplasm] -> Mn2+ [cytosol]
   Genes: ECUMN_3527

107. Nickle (Ni+2) ABC transporter (periplasm), EC 3.6.3.24
   ATP [cytosol] + H2O [cytosol] + nickel [cytosol] -> ADP [cytosol] + H+ [cytosol] + nickel [periplasm] + Phosphate [cytosol]
   Genes: ECUMN_3931

108. nickel (+2) transport in via permease (no H+)
   nickel [periplasm] -> nickel [cytosol]
   Genes: ECUMN_4342

109. nickle (Ni+2) transport out via proton antiport (periplasm)
   H+ [periplasm] + nickel [cytosol] -> H+ [cytosol] + nickel [periplasm]
   Genes: ECUMN_4443 or ECUMN_0836

110. nickel transport via ABC system (uptake, periplasm), EC 3.6.3.24
   ATP [cytosol] + H2O [cytosol] + nickel [periplasm] -> ADP [cytosol] + H+ [cytosol] + nickel [cytosol] + Phosphate [cytosol]
   Genes: (ECUMN_3957 and ECUMN_3958 and ECUMN_3959 and ECUMN_3960 and ECUMN_3961) or ECUMN_4775

111. nitrite transport in via proton symport, reversible (periplasm)
   H+ [periplasm] + Nitrite [periplasm] <-> H+ [cytosol] + Nitrite [cytosol]
   Genes: ECUMN_3830 or ECUMN_1522

112. nitrate transport in via nitrite antiport (periplasm)
   Nitrite [cytosol] + Nitrate [periplasm] -> Nitrite [periplasm] + Nitrate [cytosol]
   Genes: ECUMN_1522

113. Zinc (Zn+2) ABC transporter, efflux (periplasm), EC 3.6.3.5
   ATP [cytosol] + H2O [cytosol] + Zinc [cytosol] -> ADP [cytosol] + H+ [cytosol] + Phosphate [cytosol] + Zinc [periplasm]
   Genes: ECUMN_3931

114. zinc transport in via permease (no H+)
   Zinc [periplasm] -> Zinc [cytosol]
   Genes: ECUMN_3527

115. zinc (Zn+2) transport out via proton antiport (periplasm)
   H+ [periplasm] + Zinc [cytosol] -> H+ [cytosol] + Zinc [periplasm]
   Genes: ECUMN_4443 or ECUMN_0836

116. zinc (Zn+2) transport via ABC system (periplasm), EC 3.6.3.5
   ATP [cytosol] + H2O [cytosol] + Zinc [periplasm] -> ADP [cytosol] + H+ [cytosol] + Phosphate [cytosol] + Zinc [cytosol]
   Genes: ECUMN_2155 and ECUMN_2157 and ECUMN_2156